Membrane Metabolism in Marmoricola scoriae DSM 22127
Subsystem of EMBL GEMs Marmoricola scoriae DSM 22127, a genome-scale metabolic model of Marmoricola scoriae DSM 22127. It holds 9 reactions.
The model file names no subsystems; reactions are grouped by the subsystem or pathway that their identifiers have in BiGG, VMH, KEGG or MetaCyc, so a group may be only a fragment of its pathway.

1. FASm220
   3 H+ + (S)-Methylmalonyl-CoA + 2 NADPH + Arachidic acid → CO2 + CoA + H2O + 2 NADP+ + Methyl behenic acid  (cytosol)

2. FASm240
   3 H+ + (S)-Methylmalonyl-CoA + 2 NADPH + Methyl behenic acid → CO2 + CoA + H2O + 2 NADP+ + Dimethyl lignoceric acid  (cytosol)

3. FASm260
   3 H+ + (S)-Methylmalonyl-CoA + 2 NADPH + Dimethyl lignoceric acid → CO2 + CoA + H2O + 2 NADP+ + Tri-methyl hexacosanoate  (cytosol)

4. FASm280
   3 H+ + (S)-Methylmalonyl-CoA + 2 NADPH + Tri-methyl hexacosanoate → CO2 + CoA + H2O + 2 NADP+ + Tetra-methyl octacosanoate  (cytosol)

5. PDIMAS
   2 H+ + 2 Tetra-methyl octacosanoate + Phthiocerol A → 2 H2O + Phthiocerol dimycocerosate A (Mtb)  (cytosol)

6. PREPTHS
   14 H+ + 2 Malonyl-CoA + 2 (S)-Methylmalonyl-CoA + 10 NADPH + Eicosanoyl-ACP (n-C20:0) → 2 CO2 + 4 CoA + 5 H2O + 10 NADP+ + Phthiocerol precursor bound ACP  (cytosol)

7. PREPHACPH
   H2O + Phthiocerol precursor bound ACP → Acyl carrier protein + H+ + Phthiocerol precursor  (cytosol)

8. PHTHDLS
   H+ + Phthiocerol precursor → CO2 + Phthiodolone  (cytosol)

9. PHTHS
   S-Adenosyl-L-methionine + NADPH + Phthiodolone → S-Adenosyl-L-homocysteine + NADP+ + Phthiocerol A  (cytosol)